Pathway: Starch and sucrose metabolism - Corynebacterium diphtheriae HC01
KEGG pathway cdt00500
Organism: Corynebacterium diphtheriae HC01 (Prokaryotes > Bacteria > Actinomycetota > Corynebacterium)
Projected from a reference pathway through KEGG orthologs, so not all of it need apply to this organism.
Class: Metabolism > Carbohydrate metabolism

Trehalose biosynthesis, D-glucose-1P => trehalose (module M00565, partly present)
1) D-Glucose 1-phosphate => ADP-glucose. ATP + D-Glucose 1-phosphate <=> Diphosphate + ADP-glucose (R00948, EC 2.7.7.27). Catalysed by glucose-1-phosphate adenylyltransferase: glgC (CDHC01_0900).
2) ADP-glucose => Amylose. Reaction R02421. No gene is listed for this step.
3) Amylose <=> Starch (R02110, EC 2.4.1.18). Catalysed by 1,4-alpha-glucan branching enzyme: glgB (CDHC01_0974).
4) Starch => Maltodextrin. Starch + n H2O <=> (n+1) Maltodextrin (R11261, EC 3.2.1.68). Catalysed by isoamylase: glgX (CDHC01_1509).
5) Maltodextrin <=> 1-alpha-D-[(1->4)-alpha-D-Glucosyl](n-1)-alpha-D-glucopyranoside. Reaction R01824. No gene is listed for this step.
6) 1-alpha-D-[(1->4)-alpha-D-Glucosyl](n-1)-alpha-D-glucopyranoside => alpha,alpha-Trehalose. Reaction R11256. No gene is listed for this step.

Glycogen degradation, glycogen => glucose-6P (module M00855, partly present)
1) Starch => D-Glucose 1-phosphate. Starch + Orthophosphate <=> Amylose + D-Glucose 1-phosphate (R02111, EC 2.4.1.1). Catalysed by 4-alpha-glucanotransferase: malQ (CDHC01_1661); pullulanase: CDHC01_0810.
2) D-Glucose 1-phosphate <=> D-Glucose 6-phosphate (R08639, EC 5.4.2.2). Catalysed by phosphoglucomutase: pgm (CDHC01_1793).

Further reactions
* D-Glucose 1-phosphate => UDP-glucose. UTP + D-Glucose 1-phosphate <=> Diphosphate + UDP-glucose (R00289, EC 2.7.7.9). Catalysed by UTP--glucose-1-phosphate uridylyltransferase: galU (CDHC01_0775).
* D-Glucose => D-Glucose 6-phosphate. ATP + D-Glucose <=> ADP + D-Glucose 6-phosphate (R00299, EC 2.7.1.2). Catalysed by glucokinase: CDHC01_0456, glk (CDHC01_1556).
* D-Glucose 6-phosphate <=> D-Fructose 6-phosphate (R00771, EC 5.3.1.9). Catalysed by glucose-6-phosphate isomerase: pgi (CDHC01_0745).
* UDP-glucose + D-Glucose 6-phosphate => alpha,alpha'-Trehalose 6-phosphate. UDP-glucose + alpha-D-Glucose 6-phosphate <=> UDP + alpha,alpha'-Trehalose 6-phosphate (R02737, EC 2.4.1.15). Catalysed by trehalose 6-phosphate synthase: otsA (CDHC01_1861).
* alpha,alpha'-Trehalose 6-phosphate => alpha,alpha-Trehalose. alpha,alpha'-Trehalose 6-phosphate + H2O <=> alpha,alpha-Trehalose + Orthophosphate (R02778, EC 3.1.3.12). Catalysed by trehalose 6-phosphate phosphatase: otsB (CDHC01_1863).
* D-Glucose 1-phosphate + ADP-glucose => alpha-Maltose 1-phosphate. ADP-glucose + D-Glucose 1-phosphate <=> ADP + alpha-Maltose 1-phosphate (R11530, EC 2.4.1.342). Catalysed by alpha-maltose-1-phosphate synthase: glgA (CDHC01_0899).
* alpha-Maltose 1-phosphate => Amylose. alpha-Maltose 1-phosphate + Amylose(n) <=> Orthophosphate + Amylose(n+2) (R09994, EC 2.4.99.16). Catalysed by starch synthase (maltosyl-transferring): glgE (CDHC01_0975).
* Maltose => D-Glucose. Maltose + H2O <=> 2 D-Glucose (R00028, EC 3.2.1.20). Catalysed by alpha-glucosidase: CDHC01_0470.
* Maltose => D-Glucose + Amylose. Amylose + n D-Glucose <=> n Maltose (R05196, EC 2.4.1.25). Catalysed by 4-alpha-glucanotransferase: malQ.
* Sucrose => D-Glucose + D-Fructose. Sucrose + H2O <=> D-Fructose + D-Glucose (R00801, EC 3.2.1.20, 3.2.1.26). Catalysed by alpha-glucosidase: CDHC01_0470; beta-fructofuranosidase: CDHC01_0897.
* Sucrose 6-phosphate => D-Fructose + D-Glucose 6-phosphate. Sucrose 6-phosphate + H2O <=> D-Fructose + D-Glucose 6-phosphate (R03921, EC 3.2.1.26). Catalysed by beta-fructofuranosidase: CDHC01_0897.
